Metabolic pathways - Xanthomonas citri subsp. citri UI6 (part 6 of 8)
KEGG pathway xcj01100
Organism: Xanthomonas citri subsp. citri UI6 (Prokaryotes > Bacteria > other Gammaproteobacteria > Xanthomonas)
The steps and any description are KEGG's general ones. This genome's genes are matched to them by orthology.

Further reactions
L-Glutamate <=> L-Glutamine. L-Glutamine + H2O <=> L-Glutamate + Ammonia (R00256, EC 6.3.5.5). Catalysed by carbamoyl-phosphate synthase large subunit: J158_02007; carbamoyl-phosphate synthase small subunit: J158_02005.
2-Oxoglutaramate <=> 2-Oxoglutarate. 2-Oxoglutaramate + H2O <=> 2-Oxoglutarate + Ammonia (R00269, EC 3.5.1.3). Catalysed by omega-amidase: J158_02484.
2-Oxoglutarate <=> L-Glutamate. 2 L-Glutamate + NADP+ <=> L-Glutamine + 2-Oxoglutarate + NADPH + H+ (R00114, EC 1.4.1.13). Catalysed by glutamate synthase (NADPH) large chain: J158_00144; glutamate synthase (NADPH) small chain: J158_00143.
L-Glutamate <=> (S)-1-Pyrroline-5-carboxylate. (S)-1-Pyrroline-5-carboxylate + NAD+ + 2 H2O <=> L-Glutamate + NADH + H+ (R00707, EC 1.2.1.88). Catalysed by RHH-type transcriptional regulator, proline utilization regulon repressor / proline dehydrogenase / delta 1-pyrroline-5-carboxylate dehydrogenase: J158_04044.
2-Oxoglutarate <=> L-Glutamate. L-Glutamate + NAD+ + H2O <=> 2-Oxoglutarate + Ammonia + NADH + H+ (R00243, EC 1.4.1.2). Catalysed by glutamate dehydrogenase: J158_02661.
Glyoxylate <=> Glycolate. Glycolate + NADP+ <=> Glyoxylate + NADPH + H+ (R00465, EC 1.1.1.79). Catalysed by glyoxylate/hydroxypyruvate/2-ketogluconate reductase: J158_02893.
L-erythro-4-Hydroxyglutamate <=> L-1-Pyrroline-3-hydroxy-5-carboxylate. L-1-Pyrroline-3-hydroxy-5-carboxylate + NAD+ + 2 H2O <=> L-erythro-4-Hydroxyglutamate + NADH + H+ (R04444, EC 1.2.1.88). Catalysed by RHH-type transcriptional regulator, proline utilization regulon repressor / proline dehydrogenase / delta 1-pyrroline-5-carboxylate dehydrogenase: J158_04044.
L-erythro-4-Hydroxyglutamate <=> L-1-Pyrroline-3-hydroxy-5-carboxylate. L-1-Pyrroline-3-hydroxy-5-carboxylate + NADP+ + 2 H2O <=> L-erythro-4-Hydroxyglutamate + NADPH + H+ (R04445, EC 1.2.1.88). Catalysed by RHH-type transcriptional regulator, proline utilization regulon repressor / proline dehydrogenase / delta 1-pyrroline-5-carboxylate dehydrogenase: J158_04044.
L-erythro-4-Hydroxyglutamate <=> L-4-Hydroxyglutamate semialdehyde. L-erythro-4-Hydroxyglutamate + NADH + H+ <=> L-4-Hydroxyglutamate semialdehyde + NAD+ + H2O (R05051, EC 1.2.1.88). Catalysed by RHH-type transcriptional regulator, proline utilization regulon repressor / proline dehydrogenase / delta 1-pyrroline-5-carboxylate dehydrogenase: J158_04044.
Pyridoxine <=> Pyridoxine phosphate. ATP + Pyridoxine <=> ADP + Pyridoxine phosphate (R01909, EC 2.7.1.35). Catalysed by pyridoxine kinase: J158_01671.
Glycine <=> L-2-Amino-3-oxobutanoic acid. Acetyl-CoA + Glycine <=> CoA + L-2-Amino-3-oxobutanoic acid (R00371, EC 2.3.1.29). Catalysed by glycine C-acetyltransferase: J158_01139.
Glycine <=> L-Threonine. L-Threonine <=> Glycine + Acetaldehyde (R00751, EC 4.1.2.48). Catalysed by threonine aldolase: J158_00597.
L-Threonine <=> L-2-Amino-3-oxobutanoic acid. L-Threonine + NAD+ <=> L-2-Amino-3-oxobutanoic acid + NADH + H+ (R01465, EC 1.1.1.103). Catalysed by threonine 3-dehydrogenase: J158_01145.
Acetate <=> Acetyl adenylate. ATP + Acetate <=> Diphosphate + Acetyl adenylate (R00316, EC 6.2.1.1). Catalysed by acetyl-CoA synthetase: J158_04312.
Acetyl adenylate <=> Acetyl-CoA. Acetyl adenylate + CoA <=> AMP + Acetyl-CoA (R00236, EC 6.2.1.1). Catalysed by acetyl-CoA synthetase: J158_04312.
Acetaldehyde <=> Acetate. Acetaldehyde + NAD+ + H2O <=> Acetate + NADH + H+ (R00710, EC 1.2.1.3). Catalysed by aldehyde dehydrogenase (NAD+): J158_01006, J158_04373.
Acetaldehyde <=> Acetate. Acetaldehyde + NADP+ + H2O <=> Acetate + NADPH + H+ (R00711, EC 1.2.1.-). Catalysed by aldehyde dehydrogenase: J158_00241.
Acetyl phosphate <=> Acetate. Acetyl phosphate + H2O <=> Acetate + Orthophosphate (R00317, EC 3.6.1.7). Catalysed by acylphosphatase: J158_01062.
Pyruvate <=> Acetyl-CoA. Pyruvate + CoA + NAD+ <=> Acetyl-CoA + CO2 + NADH + H+ (R00209, EC 1.2.1.104). Catalysed by pyruvate dehydrogenase E1 component: J158_00695; dihydrolipoyl dehydrogenase: J158_01681, J158_03820; pyruvate dehydrogenase E2 component (dihydrolipoyllysine-residue acetyltransferase): J158_03822.
Pyruvate <=> L-Cysteine. L-Cysteine + H2O <=> Hydrogen sulfide + Pyruvate + Ammonia (R00782, EC 4.4.1.1, 4.4.1.28). Catalysed by cystathionine gamma-lyase: J158_03764; L-cysteine desulfidase: J158_03789.
L-Cystine <=> Thiocysteine. L-Cystine + H2O <=> Pyruvate + Ammonia + Thiocysteine (R02408, EC 4.4.1.1). Catalysed by cystathionine gamma-lyase: J158_03764.
D-Alanine <=> D-Alanyl-D-alanine. ATP + 2 D-Alanine <=> ADP + Orthophosphate + D-Alanyl-D-alanine (R01150, EC 6.3.2.4). Catalysed by D-alanine-D-alanine ligase: J158_00903.
Pyruvate <=> Mercaptopyruvate. Mercaptopyruvate + Thioredoxin <=> Hydrogen sulfide + Pyruvate + Thioredoxin disulfide (R03105, EC 2.8.1.2). Catalysed by thiosulfate/3-mercaptopyruvate sulfurtransferase: J158_01735.
L-Cysteine <=> D-Cysteine (R00903, EC 5.1.1.10). Catalysed by amino-acid racemase: J158_01946.
Pyruvate <=> Acetate. Pyruvate + Ubiquinone + H2O <=> Acetate + Ubiquinol + CO2 (R03145, EC 1.2.5.1). Catalysed by pyruvate dehydrogenase (quinone): J158_00339.
Phosphoenolpyruvate <=> Pyruvate. Nucleoside triphosphate + Pyruvate <=> NDP + Phosphoenolpyruvate (R02320, EC 2.7.1.40). Catalysed by pyruvate kinase: J158_03508.
2-Oxoglutarate <=> Succinyl-CoA. 2-Oxoglutarate + CoA + NAD+ <=> Succinyl-CoA + CO2 + NADH + H+ (R08549, EC 1.2.1.105). Catalysed by 2-oxoglutarate dehydrogenase E1 component: J158_01683; dihydrolipoyl dehydrogenase: J158_01681, J158_03820; 2-oxoglutarate dehydrogenase E2 component (dihydrolipoamide succinyltransferase): J158_01682.
L-Glutamine <=> D-Glutamine (R00579, EC 5.1.1.10). Catalysed by amino-acid racemase: J158_01946.
5'-Methylthioadenosine <=> 5'-S-Methyl-5'-thioinosine. 5'-Methylthioadenosine + H2O <=> 5'-S-Methyl-5'-thioinosine + Ammonia (R09660, EC 3.5.4.31). Catalysed by 5-methylthioadenosine/S-adenosylhomocysteine deaminase: J158_02540.
5'-S-Methyl-5'-thioinosine <=> S-Methyl-5-thio-D-ribose 1-phosphate. 5'-S-Methyl-5'-thioinosine + Orthophosphate <=> Hypoxanthine + S-Methyl-5-thio-D-ribose 1-phosphate (R09668, EC 2.4.2.44). Catalysed by 5'-methylthioinosine phosphorylase: J158_01476.
Succinate semialdehyde <=> 2,4-Dihydroxyhept-2-enedioate. Succinate semialdehyde + Pyruvate <=> 2,4-Dihydroxyhept-2-enedioate (R01647, EC 4.1.2.52). Catalysed by 4-hydroxy-2-oxoheptanedioate aldolase: J158_03336.
2-Methylprop-2-enoyl-CoA <=> (S)-3-Hydroxyisobutyryl-CoA. 2-Methylprop-2-enoyl-CoA + H2O <=> (S)-3-Hydroxyisobutyryl-CoA (R04224, EC 4.2.1.17). Catalysed by 3-hydroxyacyl-CoA dehydrogenase / enoyl-CoA hydratase / 3-hydroxybutyryl-CoA epimerase: J158_01458.
(S)-3-Hydroxyisobutyrate <=> (S)-Methylmalonate semialdehyde. (S)-3-Hydroxyisobutyrate + NAD+ <=> (S)-Methylmalonate semialdehyde + NADH + H+ (R05066, EC 1.1.1.31). Catalysed by 3-hydroxyisobutyrate dehydrogenase: J158_01456, J158_02436.
(S)-Methylmalonate semialdehyde <=> Propanoyl-CoA. (S)-Methylmalonate semialdehyde + CoA + NAD+ <=> Propanoyl-CoA + CO2 + NADH + H+ (R00935, EC 1.2.1.27). Catalysed by malonate-semialdehyde dehydrogenase (acetylating) / methylmalonate-semialdehyde dehydrogenase: J158_01452.
(S)-Methylmalonate semialdehyde <=> Methylmalonate. (S)-Methylmalonate semialdehyde + NAD+ + H2O <=> Methylmalonate + NADH + H+ (R03869, EC 1.2.1.3). Catalysed by aldehyde dehydrogenase (NAD+): J158_01006, J158_04373.
(S)-Methylmalonate semialdehyde <=> L-3-Aminoisobutanoate. L-Alanine + (S)-Methylmalonate semialdehyde <=> Pyruvate + L-3-Aminoisobutanoate (R04187, EC 2.6.1.18). Catalysed by beta-alanine--pyruvate transaminase: J158_02655.
2-Methylpropanoyl-CoA <=> [Dihydrolipoyllysine-residue (2-methylpropanoyl)transferase] S-(2-methylpropanoyl)dihydrolipoyllysine. 2-Methylpropanoyl-CoA + Enzyme N6-(dihydrolipoyl)lysine <=> CoA + [Dihydrolipoyllysine-residue (2-methylpropanoyl)transferase] S-(2-methylpropanoyl)dihydrolipoyllysine (R02662, EC 2.3.1.168). Catalysed by 2-oxoisovalerate dehydrogenase E2 component (dihydrolipoyl transacylase): J158_00564.
(9Z,12Z,15Z)-Octadecatrienoic acid <=> Phosphatidylcholine. Phosphatidylcholine + H2O <=> 1-Acyl-sn-glycero-3-phosphocholine + (9Z,12Z,15Z)-Octadecatrienoic acid (R07859, EC 3.1.1.4). Catalysed by phospholipase A1/A2: J158_01606.
(9Z,12Z,15Z)-Octadecatrienoic acid <=> Phosphatidylcholine. Phosphatidylcholine + H2O <=> 2-Acyl-sn-glycero-3-phosphocholine + (9Z,12Z,15Z)-Octadecatrienoic acid (R07860, EC 3.1.1.32). Catalysed by phospholipase A1/A2: J158_01606.
D-Phenylalanine <=> Phenylpyruvate. D-Phenylalanine + H2O + Quinone <=> Phenylpyruvate + Ammonia + Hydroquinone (R01374, EC 1.4.5.1). Catalysed by D-amino-acid dehydrogenase: J158_02920, J158_03849.
Phenylpyruvate <=> 2-Hydroxyphenylacetate. Phenylpyruvate + Oxygen <=> 2-Hydroxyphenylacetate + CO2 (R01372, EC 1.13.11.27). Catalysed by 4-hydroxyphenylpyruvate dioxygenase: J158_00573.
2-Phenylacetamide <=> Phenylacetic acid. 2-Phenylacetamide + H2O <=> Phenylacetic acid + Ammonia (R02540, EC 3.5.1.4). Catalysed by amidase: J158_01126.
3-Fumarylpyruvate <=> Fumarate + Pyruvate. 3-Fumarylpyruvate + H2O <=> Fumarate + Pyruvate (R01085, EC 3.7.1.20). Catalysed by fumarylpyruvate hydrolase: J158_03470.
L-Phenylalanine <=> 2-Phenylacetamide. L-Phenylalanine + Oxygen <=> 2-Phenylacetamide + CO2 (R00698, EC 1.11.1.21). Catalysed by catalase-peroxidase: J158_01439.
L-Phenylalanine <=> L-Tyrosine. Tetrahydrobiopterin + L-Phenylalanine + Oxygen <=> Dihydrobiopterin + L-Tyrosine + H2O (R01795, EC 1.14.16.1). Catalysed by phenylalanine-4-hydroxylase: J158_00288.
Mandelonitrile <=> Prunasin. Prunasin + H2O <=> Mandelonitrile + D-Glucose (R02558, EC 3.2.1.21). Catalysed by beta-glucosidase: J158_01591, J158_01937, J158_03241, J158_04024, J158_04367.
Prunasin <=> Amygdalin. Prunasin + D-Glucose <=> Amygdalin + H2O (R02985, EC 3.2.1.21). Catalysed by beta-glucosidase: J158_01591, J158_01937, J158_03241, J158_04024, J158_04367.
Quercetin <=> Isoquercitrin. Isoquercitrin + H2O <=> Quercetin + beta-D-Glucose (R13065, EC 3.2.1.21). Catalysed by beta-glucosidase: J158_01591, J158_01937, J158_03241, J158_04024, J158_04367.
Feruloyl-CoA <=> 4-Hydroxy-3-methoxyphenyl-beta-hydroxypropanoyl-CoA. Feruloyl-CoA + H2O <=> 4-Hydroxy-3-methoxyphenyl-beta-hydroxypropanoyl-CoA (R05772, EC 4.1.2.61). Catalysed by feruloyl-CoA hydratase/lyase: J158_01007.
4-Hydroxy-3-methoxyphenyl-beta-hydroxypropanoyl-CoA <=> 4-Hydroxy-3-methoxy-benzaldehyde. 4-Hydroxy-3-methoxyphenyl-beta-hydroxypropanoyl-CoA <=> 4-Hydroxy-3-methoxy-benzaldehyde + Acetyl-CoA (R05773, EC 4.1.2.61). Catalysed by feruloyl-CoA hydratase/lyase: J158_01007.
Ferulate <=> Feruloyl-CoA. Ferulate + CoA + ATP <=> Feruloyl-CoA + Products of ATP breakdown (R05744, EC 6.2.1.34). Catalysed by trans-feruloyl-CoA synthase: J158_01005.
4-Coumaryl alcohol <=> p-Hydroxyphenyl lignin (R04007, EC 1.11.1.21). Catalysed by catalase-peroxidase: J158_01439.
Coniferyl alcohol <=> Guaiacyl lignin (R02596, EC 1.11.1.21). Catalysed by catalase-peroxidase: J158_01439.
Sinapyl alcohol <=> Syringyl lignin (R03919, EC 1.11.1.21). Catalysed by catalase-peroxidase: J158_01439.
Itaconate <=> Itaconyl-CoA. ATP + Itaconate + CoA <=> ADP + Orthophosphate + Itaconyl-CoA (R02404, EC 6.2.1.5). Catalysed by succinyl-CoA synthetase alpha subunit: J158_03400; succinyl-CoA synthetase beta subunit: J158_03401.
D-Fructose 6-phosphate <=> D-Fructose 1,6-bisphosphate. Diphosphate + D-Fructose 6-phosphate <=> Orthophosphate + D-Fructose 1,6-bisphosphate (R00764, EC 2.7.1.90). Catalysed by ATP-dependent phosphofructokinase / diphosphate-dependent phosphofructokinase: J158_03600.
GTP <=> GMP. GTP + H2O <=> GMP + Diphosphate (R00426, EC 3.6.1.9). Catalysed by nucleoside triphosphate diphosphatase: J158_03230.
GTP <=> Guanosine 3'-diphosphate 5'-triphosphate. ATP + GTP <=> AMP + Guanosine 3'-diphosphate 5'-triphosphate (R00429, EC 2.7.6.5). Catalysed by GTP pyrophosphokinase: J158_03274; GTP diphosphokinase / guanosine-3',5'-bis(diphosphate) 3'-diphosphatase: J158_03556.
Guanosine 3'-diphosphate 5'-triphosphate <=> Guanosine 3',5'-bis(diphosphate). Guanosine 3'-diphosphate 5'-triphosphate + H2O <=> Guanosine 3',5'-bis(diphosphate) + Orthophosphate (R03409, EC 3.6.1.11, 3.6.1.40). Catalysed by exopolyphosphatase / guanosine-5'-triphosphate,3'-diphosphate pyrophosphatase: J158_01163.
Guanosine 3',5'-bis(diphosphate) <=> GDP. Guanosine 3',5'-bis(diphosphate) + H2O <=> GDP + Diphosphate (R00336, EC 3.1.7.2). Catalysed by GTP diphosphokinase / guanosine-3',5'-bis(diphosphate) 3'-diphosphatase: J158_03556.
GDP <=> GTP. GTP + Pyruvate <=> GDP + Phosphoenolpyruvate (R00430, EC 2.7.1.40). Catalysed by pyruvate kinase: J158_03508.
Guanine <=> GMP. GMP + Diphosphate <=> Guanine + 5-Phospho-alpha-D-ribose 1-diphosphate (R01229, EC 2.4.2.8). Catalysed by hypoxanthine phosphoribosyltransferase: J158_01475.
Xanthine <=> Xanthosine 5'-phosphate. Xanthosine 5'-phosphate + Diphosphate <=> Xanthine + 5-Phospho-alpha-D-ribose 1-diphosphate (R02142, EC 2.4.2.8). Catalysed by hypoxanthine phosphoribosyltransferase: J158_01475.
Xanthosine 5'-phosphate <=> Xanthosine. Xanthosine 5'-phosphate + H2O <=> Xanthosine + Orthophosphate (R02719, EC 3.1.3.5). Catalysed by 5'-nucleotidase: J158_01744; 5'/3'-nucleotidase: J158_01867.
dGTP <=> dGMP. dGTP + H2O <=> dGMP + Diphosphate (R01855, EC 3.6.1.-). Catalysed by XTP/dITP diphosphohydrolase: J158_03562.
Deoxyguanosine <=> dGMP. dGMP + H2O <=> Deoxyguanosine + Orthophosphate (R01968, EC 3.1.3.5). Catalysed by 5'-nucleotidase: J158_01744; 5'/3'-nucleotidase: J158_01867.
Dihydrofolate <=> Folate. Dihydrofolate + NAD+ <=> Folate + NADH + H+ (R02235, EC 1.5.1.3). Catalysed by dihydrofolate reductase: J158_00968.
Folate <=> Tetrahydrofolate. Tetrahydrofolate + 2 NAD+ <=> Folate + 2 NADH + 2 H+ (R00937, EC 1.5.1.3). Catalysed by dihydrofolate reductase: J158_00968.
Tetrahydrofolate <=> 10-Formyltetrahydrofolate. 10-Formyltetrahydrofolate + H2O <=> Formate + Tetrahydrofolate (R00944, EC 3.5.1.10). Catalysed by formyltetrahydrofolate deformylase: J158_00440.
Folinic acid <=> 5,10-Methenyltetrahydrofolate. ATP + Folinic acid + H+ <=> ADP + Orthophosphate + 5,10-Methenyltetrahydrofolate (R02301, EC 6.3.3.2). Catalysed by 5-formyltetrahydrofolate cyclo-ligase: J158_03573.
Tetrahydrofolate <=> 10-Formyltetrahydrofolate. L-Methionyl-tRNA + 10-Formyltetrahydrofolate <=> Tetrahydrofolate + N-Formylmethionyl-tRNA (R03940, EC 2.1.2.9). Catalysed by methionyl-tRNA formyltransferase: J158_03954.
Tetrahydrofolate <=> 5,10-Methenyltetrahydrofolate. 5'-Phosphoribosylglycinamide + 5,10-Methenyltetrahydrofolate + H2O <=> 5'-Phosphoribosyl-N-formylglycinamide + Tetrahydrofolate (R04326, EC 2.1.2.2). Catalysed by phosphoribosylglycinamide formyltransferase 1: J158_03125.
Folate <=> Tetrahydrofolate. Tetrahydrofolate + 2 NADP+ <=> Folate + 2 NADPH + 2 H+ (R00940, EC 1.5.1.3). Catalysed by dihydrofolate reductase: J158_00968.
Dihydrofolate <=> Folate. Dihydrofolate + NADP+ <=> Folate + NADPH + H+ (R02236, EC 1.5.1.3). Catalysed by dihydrofolate reductase: J158_00968.
Thiosulfate <=> Sulfite. Thiosulfate + Cyanide ion <=> Sulfite + Thiocyanate (R01931, EC 2.8.1.1). Catalysed by thiosulfate/3-mercaptopyruvate sulfurtransferase: J158_01735.
P1,P4-Bis(5'-adenosyl)tetraphosphate <=> ADP. P1,P4-Bis(5'-adenosyl)tetraphosphate + H2O <=> 2 ADP (R00125, EC 3.6.1.41). Catalysed by bis(5'-nucleosyl)-tetraphosphatase (symmetrical): J158_00985.
AMP <=> Adenine. AMP + H2O <=> Adenine + D-Ribose 5-phosphate (R00182, EC 3.2.2.4). Catalysed by pyrimidine/purine-5'-nucleotide nucleosidase: J158_02839.
AMP <=> Adenosine. ATP + Adenosine <=> ADP + AMP (R00185, EC 2.7.1.20). Catalysed by adenosine kinase: J158_00773.
Adenosine <=> Adenine. Adenosine + Orthophosphate <=> Adenine + alpha-D-Ribose 1-phosphate (R01561, EC 2.4.2.1). Catalysed by purine-nucleoside/S-methyl-5'-thioadenosine phosphorylase / adenosine deaminase: J158_03380.
AMP <=> Adenine. AMP + Diphosphate <=> Adenine + 5-Phospho-alpha-D-ribose 1-diphosphate (R00190, EC 2.4.2.7). Catalysed by adenine phosphoribosyltransferase: J158_02553.
ATP <=> AMP. ATP + H2O <=> AMP + Diphosphate (R00087, EC 3.6.1.9). Catalysed by nucleoside triphosphate diphosphatase: J158_03230.
dATP <=> dADP. dATP + Pyruvate <=> dADP + Phosphoenolpyruvate (R01138, EC 2.7.1.40). Catalysed by pyruvate kinase: J158_03508.
dADP <=> dAMP. ATP + dAMP <=> ADP + dADP (R01547, EC 2.7.4.3). Catalysed by adenylate kinase: J158_03599.
dAMP <=> Deoxyadenosine. dAMP + H2O <=> Deoxyadenosine + Orthophosphate (R02088, EC 3.1.3.5). Catalysed by 5'-nucleotidase: J158_01744; 5'/3'-nucleotidase: J158_01867.
Deoxyadenosine <=> Deoxyinosine. Deoxyadenosine + H2O <=> Deoxyinosine + Ammonia (R02556, EC 3.5.4.4). Catalysed by adenosine deaminase: J158_00424.
Methanesulfonic acid <=> Sulfite. Methanesulfonic acid + Reduced FMN + Oxygen <=> FMN + Sulfite + H2O + Formaldehyde (R10206, EC 1.14.14.34, 1.14.14.5). Catalysed by FMN reductase: J158_00450, J158_00975; alkanesulfonate monooxygenase: J158_00974.
L-Methionine <=> L-Methionine S-oxide. L-Methionine + Thioredoxin disulfide + H2O <=> L-Methionine S-oxide + Thioredoxin (R02025, EC 1.8.4.14). Catalysed by L-methionine (R)-S-oxide reductase: J158_03779.
Cob(I)yrinate a,c diamide <=> Adenosyl cobyrinate a,c diamide. Cob(I)yrinate a,c diamide + ATP <=> Adenosyl cobyrinate a,c diamide + Triphosphate (R05220, EC 2.5.1.17). Catalysed by cob(I)alamin adenosyltransferase: J158_00994; cob(I)alamin adenosyltransferase: J158_03353.
1-(5'-Phosphoribosyl)-5-amino-4-imidazolecarboxamide <=> 5-Amino-4-imidazolecarboxyamide. 1-(5'-Phosphoribosyl)-5-amino-4-imidazolecarboxamide + Diphosphate <=> 5-Amino-4-imidazolecarboxyamide + 5-Phospho-alpha-D-ribose 1-diphosphate (R04378, EC 2.4.2.7). Catalysed by adenine phosphoribosyltransferase: J158_02553.
IMP <=> Hypoxanthine. IMP + Diphosphate <=> Hypoxanthine + 5-Phospho-alpha-D-ribose 1-diphosphate (R01132, EC 2.4.2.8). Catalysed by hypoxanthine phosphoribosyltransferase: J158_01475.
Dimethylallyl diphosphate <=> tRNA containing 6-isopentenyladenosine. Dimethylallyl diphosphate + tRNA adenine <=> Diphosphate + tRNA containing 6-isopentenyladenosine (R01122, EC 2.5.1.75). Catalysed by tRNA dimethylallyltransferase: J158_01877.
3-Methyl-2-oxobutanoic acid <=> L-Valine. L-Valine + Pyruvate <=> 3-Methyl-2-oxobutanoic acid + L-Alanine (R01215, EC 2.6.1.66). Catalysed by alanine-synthesizing transaminase: J158_03659.
3-Methyl-2-oxobutanoic acid <=> L-Valine. L-Valine + H2O + NAD+ <=> 3-Methyl-2-oxobutanoic acid + Ammonia + NADH + H+ (R01434, EC 1.4.1.9). Catalysed by leucine dehydrogenase: J158_01491.
3-Methyl-2-oxobutanoic acid <=> [Dihydrolipoyllysine-residue (2-methylpropanoyl)transferase] S-(2-methylpropanoyl)dihydrolipoyllysine. 3-Methyl-2-oxobutanoic acid + Enzyme N6-(lipoyl)lysine <=> [Dihydrolipoyllysine-residue (2-methylpropanoyl)transferase] S-(2-methylpropanoyl)dihydrolipoyllysine + CO2 (R01701, EC 1.2.4.4). Catalysed by 2-oxoisovalerate dehydrogenase E1 component subunit alpha: J158_00567; 2-oxoisovalerate dehydrogenase E1 component subunit beta: J158_00566.
2-Oxobutanoate <=> 2-(alpha-Hydroxypropyl)thiamine diphosphate. 2-Oxobutanoate + Thiamin diphosphate <=> 2-(alpha-Hydroxypropyl)thiamine diphosphate + CO2 (R10996, EC 1.2.4.4). Catalysed by 2-oxoisovalerate dehydrogenase E1 component subunit alpha: J158_00567; 2-oxoisovalerate dehydrogenase E1 component subunit beta: J158_00566.
2-(alpha-Hydroxypropyl)thiamine diphosphate <=> Enzyme N6-(S-propyldihydrolipoyl)lysine. 2-(alpha-Hydroxypropyl)thiamine diphosphate + Enzyme N6-(lipoyl)lysine <=> Enzyme N6-(S-propyldihydrolipoyl)lysine + Thiamin diphosphate (R10997, EC 1.2.4.4). Catalysed by 2-oxoisovalerate dehydrogenase E1 component subunit alpha: J158_00567; 2-oxoisovalerate dehydrogenase E1 component subunit beta: J158_00566.
(S)-3-Methyl-2-oxopentanoic acid <=> L-Isoleucine. L-Isoleucine + NAD+ + H2O <=> (S)-3-Methyl-2-oxopentanoic acid + Ammonia + NADH + H+ (R02196, EC 1.4.1.9). Catalysed by leucine dehydrogenase: J158_01491.
(S)-3-Methyl-2-oxopentanoic acid <=> [Dihydrolipoyllysine-residue (2-methylpropanoyl)transferase] S-(2-methylbutanoyl)dihydrolipoyllysine. (S)-3-Methyl-2-oxopentanoic acid + Enzyme N6-(lipoyl)lysine <=> [Dihydrolipoyllysine-residue (2-methylpropanoyl)transferase] S-(2-methylbutanoyl)dihydrolipoyllysine + CO2 (R04225, EC 1.2.4.4). Catalysed by 2-oxoisovalerate dehydrogenase E1 component subunit alpha: J158_00567; 2-oxoisovalerate dehydrogenase E1 component subunit beta: J158_00566.
(S)-2-Methylbutanoyl-CoA <=> [Dihydrolipoyllysine-residue (2-methylpropanoyl)transferase] S-(2-methylbutanoyl)dihydrolipoyllysine. (S)-2-Methylbutanoyl-CoA + Enzyme N6-(dihydrolipoyl)lysine <=> CoA + [Dihydrolipoyllysine-residue (2-methylpropanoyl)transferase] S-(2-methylbutanoyl)dihydrolipoyllysine (R03174, EC 2.3.1.168). Catalysed by 2-oxoisovalerate dehydrogenase E2 component (dihydrolipoyl transacylase): J158_00564.
alpha-D-Glucose <=> D-Fructose (R00878, EC 5.3.1.5). Catalysed by xylose isomerase: J158_01919, J158_04361.
D-Fructose <=> D-Fructose 6-phosphate. ATP + D-Fructose <=> ADP + D-Fructose 6-phosphate (R00760, EC 2.7.1.4). Catalysed by fructokinase: J158_01706.
D-Fructose 1-phosphate <=> Glycerone phosphate. D-Fructose 1-phosphate <=> Glycerone phosphate + D-Glyceraldehyde (R02568, EC 4.1.2.13). Catalysed by fructose-bisphosphate aldolase, class I: J158_03507.
D-Fructose 1-phosphate <=> D-Fructose 1,6-bisphosphate. ATP + D-Fructose 1-phosphate <=> ADP + D-Fructose 1,6-bisphosphate (R13203, EC 2.7.1.56). Catalysed by 1-phosphofructokinase: J158_02667.
D-Mannose <=> D-Mannose 6-phosphate. Protein N(pi)-phospho-L-histidine + D-Mannose <=> Protein histidine + D-Mannose 6-phosphate (R02630, EC 2.7.1.191). Catalysed by mannose PTS system EIIA component: J158_03141.
D-Fructose <=> D-Fructose 1-phosphate. Protein N(pi)-phospho-L-histidine + D-Fructose <=> Protein histidine + D-Fructose 1-phosphate (R03232, EC 2.7.1.202). Catalysed by fructose PTS system EIIBC or EIIC component: J158_02668.
alpha-D-Glucose <=> beta-D-Glucose (R01602, EC 5.1.3.3). Catalysed by aldose 1-epimerase: J158_01425.
beta-D-Glucose <=> beta-D-Glucose 6-phosphate. ATP + beta-D-Glucose <=> ADP + beta-D-Glucose 6-phosphate (R01600, EC 2.7.1.2). Catalysed by glucokinase: J158_02218, J158_03235, J158_03281.
CTP <=> CMP. CTP + H2O <=> CMP + Diphosphate (R00515, EC 3.6.1.9, 3.6.1.-). Catalysed by nucleoside triphosphate diphosphatase: J158_03230; nucleoside triphosphate pyrophosphatase: J158_02940.
CMP <=> Cytosine. CMP + H2O <=> Cytosine + D-Ribose 5-phosphate (R00510, EC 3.2.2.10). Catalysed by pyrimidine/purine-5'-nucleotide nucleosidase: J158_02839.
CMP <=> Cytidine. CMP + H2O <=> Cytidine + Orthophosphate (R00511, EC 3.1.3.5). Catalysed by 5'-nucleotidase: J158_01744; 5'/3'-nucleotidase: J158_01867.
Uracil <=> Cytosine. Cytosine + H2O <=> Uracil + Ammonia (R00974, EC 3.5.4.1). Catalysed by cytosine/creatinine deaminase: J158_00757.
CDP <=> CMP. ATP + CMP <=> ADP + CDP (R00512, EC 2.7.4.25). Catalysed by CMP/dCMP kinase: J158_02461.
dCTP <=> dUTP. dCTP + H2O <=> dUTP + Ammonia (R02325, EC 3.5.4.13). Catalysed by dCTP deaminase: J158_02909.
dUDP <=> dUMP. ATP + dUMP <=> ADP + dUDP (R02098, EC 2.7.4.9). Catalysed by dTMP kinase: J158_04146.
L-Serine <=> D-Serine (R00589, EC 5.1.1.10). Catalysed by amino-acid racemase: J158_01946.
L-Serine <=> Dehydroalanine. L-Serine <=> Dehydroalanine + H2O (R00590, EC 4.3.1.17). Catalysed by L-serine dehydratase: J158_03201.
L-Serine <=> L-Cysteine. L-Serine + Hydrogen sulfide <=> L-Cysteine + H2O (R00891, EC 4.2.1.22). Catalysed by cystathionine beta-synthase: J158_03765.
L-Serine <=> 5,10-Methylenetetrahydromethanopterin. L-Serine + 5,6,7,8-Tetrahydromethanopterin <=> 5,10-Methylenetetrahydromethanopterin + Glycine + H2O (R09099, EC 2.1.2.1). Catalysed by glycine hydroxymethyltransferase: J158_00863.
N-Acetyl-D-glucosamine <=> N-Acetyl-alpha-D-glucosamine 1-phosphate. N-Acetyl-D-glucosamine + ATP <=> N-Acetyl-alpha-D-glucosamine 1-phosphate + ADP (R08968, EC 2.7.1.162, 2.7.1.-). Catalysed by N-acetylmuramate 1-kinase: J158_03118.
Chitobiose <=> N-Acetyl-D-glucosamine. Chitobiose + H2O <=> 2 N-Acetyl-D-glucosamine (R00022, EC 3.2.1.52). Catalysed by beta-N-acetylhexosaminidase: J158_01474; hexosaminidase: J158_03239.
Uroporphyrinogen I <=> Coproporphyrinogen I. Uroporphyrinogen I <=> Coproporphyrinogen I + 4 CO2 (R04972, EC 4.1.1.37). Catalysed by uroporphyrinogen decarboxylase: J158_03178.
Heme <=> Heme O. Heme + H2O + trans,trans-Farnesyl diphosphate <=> Heme O + Diphosphate (R07411, EC 2.5.1.141). Catalysed by heme o synthase: J158_04033.
Heme O <=> Heme A. Heme O + H2O + 2 Acceptor <=> Heme A + 2 Reduced acceptor (R07412, EC 1.17.99.9). Catalysed by heme a synthase: J158_04034.
L-Proline <=> Hydroxyproline. L-Proline + 2-Oxoglutarate + Oxygen <=> Hydroxyproline + Succinate + CO2 (R01252, EC 1.14.11.2). Catalysed by prolyl 4-hydroxylase: J158_00809, J158_01492.
Hydroxyproline <=> L-1-Pyrroline-3-hydroxy-5-carboxylate. Hydroxyproline + NAD+ <=> L-1-Pyrroline-3-hydroxy-5-carboxylate + NADH + H+ (R03291, EC 1.5.1.2). Catalysed by pyrroline-5-carboxylate reductase: J158_03090.
Hydroxyproline <=> L-1-Pyrroline-3-hydroxy-5-carboxylate. Hydroxyproline + NADP+ <=> L-1-Pyrroline-3-hydroxy-5-carboxylate + NADPH + H+ (R03293, EC 1.5.1.2). Catalysed by pyrroline-5-carboxylate reductase: J158_03090.
L-Proline <=> D-Proline (R01255, EC 5.1.1.4). Catalysed by proline racemase: J158_02386.
alpha-D-Ribose 1-phosphate <=> D-Ribose 5-phosphate (R01057, EC 5.4.2.2). Catalysed by phosphomannomutase / phosphoglucomutase: J158_03740, J158_04067.
UMP <=> UTP. UTP + H2O <=> UMP + Diphosphate (R00662, EC 3.6.1.9, 3.6.1.-). Catalysed by nucleoside triphosphate diphosphatase: J158_03230; nucleoside triphosphate pyrophosphatase: J158_02940; UTP pyrophosphatase: J158_01493.
UMP <=> Uridine. UMP + H2O <=> Uridine + Orthophosphate (R00963, EC 3.1.3.5). Catalysed by 5'-nucleotidase: J158_01744; 5'/3'-nucleotidase: J158_01867.
UMP <=> Uracil. UMP + Diphosphate <=> Uracil + 5-Phospho-alpha-D-ribose 1-diphosphate (R00966, EC 2.4.2.9). Catalysed by uracil phosphoribosyltransferase: J158_02686.
UMP <=> Uracil. UMP + H2O <=> Uracil + D-Ribose 5-phosphate (R12955, EC 3.2.2.10). Catalysed by pyrimidine/purine-5'-nucleotide nucleosidase: J158_02839.
Riboflavin <=> FMN. FMN + H2O <=> Riboflavin + Orthophosphate (R00548, EC 3.1.3.102, 3.1.3.2). Catalysed by 4-phytase / acid phosphatase: J158_00675, J158_00935, J158_04264; acid phosphatase (class A): J158_04504; FMN hydrolase / 5-amino-6-(5-phospho-D-ribitylamino)uracil phosphatase: J158_04117.
Thiamin diphosphate <=> Thiamin monophosphate. Thiamin diphosphate + H2O <=> Thiamin monophosphate + Orthophosphate (R00615, EC 3.6.1.-). Catalysed by ribosome biogenesis GTPase / thiamine phosphate phosphatase: J158_03658.
Thiamin diphosphate <=> Thiamin triphosphate. Thiamin diphosphate + ADP <=> Thiamin triphosphate + AMP (R11319, EC 2.7.4.3). Catalysed by adenylate kinase: J158_03599.
1-Phosphatidyl-D-myo-inositol <=> Inositol 1-phosphate. 1-Phosphatidyl-D-myo-inositol + H2O <=> Inositol 1-phosphate + 1,2-Diacyl-sn-glycerol (R03332, EC 3.1.4.3). Catalysed by phospholipase C: J158_01147, J158_03321.
Inositol 1-phosphate <=> myo-Inositol. Inositol 1-phosphate + H2O <=> myo-Inositol + Orthophosphate (R01185, EC 3.1.3.25). Catalysed by myo-inositol-1(or 4)-monophosphatase: J158_02547.
Menaquinone <=> Menaquinol. Menaquinone + H+ + NADH <=> Menaquinol + NAD+ (R02964, EC 1.6.5.2). Catalysed by NAD(P)H dehydrogenase (quinone): J158_00201, J158_02384; NAD(P)H dehydrogenase (quinone): J158_01059, J158_03869; NAD(P)H dehydrogenase (quinone): J158_00455.
4-Hydroxybenzoate <=> 4-Hydroxybenzaldehyde. 4-Hydroxybenzaldehyde + NAD+ + H2O <=> 4-Hydroxybenzoate + NADH + H+ (R01293, EC 1.2.1.28). Catalysed by benzaldehyde dehydrogenase (NAD): J158_00472.
4-Hydroxybenzoate <=> 3,4-Dihydroxybenzoate. 4-Hydroxybenzoate + Oxygen + NADPH + H+ <=> 3,4-Dihydroxybenzoate + NADP+ + H2O (R01298, EC 1.14.13.2). Catalysed by p-hydroxybenzoate 3-monooxygenase: J158_00474.
2-Polyprenyl-6-methoxyphenol <=> 2-Polyprenyl-6-methoxy-1,4-benzoquinone. 2-Polyprenyl-6-methoxyphenol + Oxygen <=> 2-Polyprenyl-6-methoxy-1,4-benzoquinone + H2O (R08773, EC 1.14.13.-). Catalysed by 2-octaprenyl-6-methoxyphenol hydroxylase: J158_00996.
2-Polyprenyl-6-methoxy-1,4-benzoquinone <=> 2-Polyprenyl-3-methyl-6-methoxy-1,4-benzoquinone. 2-Polyprenyl-6-methoxy-1,4-benzoquinone + S-Adenosyl-L-methionine <=> 2-Polyprenyl-3-methyl-6-methoxy-1,4-benzoquinone + S-Adenosyl-L-homocysteine (R08774). Catalysed by demethylmenaquinone methyltransferase / 2-methoxy-6-polyprenyl-1,4-benzoquinol methylase: J158_00761.
2-Polyprenyl-3-methyl-6-methoxy-1,4-benzoquinone <=> 2-Polyprenyl-3-methyl-5-hydroxy-6-methoxy-1,4-benzoquinone. 2-Polyprenyl-3-methyl-6-methoxy-1,4-benzoquinone + Reduced acceptor + Oxygen <=> 2-Polyprenyl-3-methyl-5-hydroxy-6-methoxy-1,4-benzoquinone + Acceptor + H2O (R08775, EC 1.14.13.-). Catalysed by 3-demethoxyubiquinol 3-hydroxylase: J158_00997; 3-demethoxyubiquinol 3-hydroxylase: J158_00606.
